Path2Models BMID000000141259: Primary bile acid biosynthesis
Organism: Alicycliphilus denitrificans (strain DSM 14773 / CIP 107495 / K601)
3 reactions and 12 genes.
The model assigns no subsystems; reactions are grouped by the KEGG pathway of their KEGG reaction, so a group may be only a fragment of its pathway. Arrows are two-way because the pipeline did not curate directions.

- (25R)-3alpha,7alpha-dihydroxy-5beta-cholestan-26-oyl-CoA(4-) <=> (25S)-3α,7α-dihydroxy-5β-cholestanoyl-CoA in the intracellular. 3alpha,7alpha-dihydroxy-5beta-cholestanoyl-CoA 25-epimerase (EC 5.1.99.4), encoded by Alide2_0137 or Alide2_1483 or Alide2_1670 or MetaCyc_GHU6_137_MONOMER or MetaCyc_GHU6_1487_MONOMER or MetaCyc_GHU6_1503_MONOMER or MetaCyc_GHU6_1692_MONOMER or MetaCyc_GHU6_1881_MONOMER. KEGG R08739.
- (25R)-3alpha,7alpha,12alpha-trihydroxy-5beta-cholestan-26-oyl-CoA(4-) <=> (25S)-3α,7α,12α-trihydroxy-5β-cholestanoyl-CoA in the intracellular. 3alpha,7alpha,12alpha-trihydroxy-5beta-cholestan-26-oyl-CoA 25-epimerase (EC 5.1.99.4), encoded by Alide2_0137 or Alide2_1483 or Alide2_1670 or MetaCyc_GHU6_137_MONOMER or MetaCyc_GHU6_1487_MONOMER or MetaCyc_GHU6_1503_MONOMER or MetaCyc_GHU6_1692_MONOMER or MetaCyc_GHU6_1881_MONOMER. KEGG R08734.
- H2O + (24E)-3α,7α-dihydroxy-5β-cholest-24-enoyl-CoA <=> (24R,25R)-3α,7α,24-trihydroxy-5β-cholestanoyl CoA in the intracellular. 3alpha,7alpha,24-trihydroxy-5beta-cholestanoyl-CoA hydro-lyase [3alpha,7alpha-dihydroxy-5beta-cholest-24-enoyl-CoA-forming] (EC 4.2.1.107), encoded by MetaCyc_GHU6_142_MONOMER or MetaCyc_GHU6_154_MONOMER or MetaCyc_GHU6_1529_MONOMER or MetaCyc_GHU6_1871_MONOMER. KEGG R04809.